SRR9274826.asm1 (Gibbons-Lab/2021_microbiome_course_data): Aromatic Compound degradation
Organism: an organism or community that the file does not name
5 reactions and 2 genes.
The model file names no subsystems; reactions are grouped by the subsystem or pathway that their identifiers have in BiGG, VMH, KEGG or MetaCyc, so a group may be only a fragment of its pathway.

1. Benzyl alcohol dehydrogenase (BZALDH), EC 1.1.1.1, 1.1.1.21, 1.1.1.90
   Benzyl alcohol + NAD+ ⇌ Benzaldehyde + H+ + NADH  (cytosol)
   Genes: k141_47_158

2. Benzaldehyde dehydrogenase (BZDH), EC 1.2.1.28, 1.2.1.29
   Benzaldehyde + H2O + NAD+ ⇌ Benzoate + 2 H+ + NADH  (cytosol)

3. Succinyl:benzoate CoA transferase (SUCBZT1)
   Benzoate + 4 H+ + Succinyl-CoA ⇌ Benzoyl-CoA + Succinate  (cytosol)

4. Benzoylsuccinyl-CoA thiolase (BSCT)
   CoA + 4 H+ + O-Succinylbenzoyl-CoA ⇌ Benzoyl-CoA + Succinyl-CoA  (cytosol)

5. 2-[hydroxy(phenyl)methyl]-succinyl-CoA dehydrogenase (HMPSCD)
   (Hydroxymethylphenyl)succinyl-CoA + NAD+ ⇌ H+ + NADH + O-Succinylbenzoyl-CoA  (cytosol)
   Genes: k141_46_157

Genes: k141_47_158, k141_46_157